De Novo Triacylglycerol Biosynthesis TG(i-20:0/17:0/i-19:0) (SMP0103810, PW104850)

Organism: Mus musculus
Category: Metabolic
Propagated by homology from PW040940

Summary:
A triglyceride (TG, triacylglycerol, TAG, or triacylglyceride) is an ester derived from glycerol and three fatty acids. Triglycerides are the main constituents of body fat in humans and other animals, as well as vegetable fat. They are also present in the blood to enable the bidirectional transference of adipose fat and blood glucose from the liver, and are a major component of human skin oils (Wikipedia). De novo biosynthesis of triglycerides is also known as the phosphatidic acid pathway, and it is mainly associated with the liver and adipose tissue. All membrane-localized enzymes are coloured dark green in the image. First, dihydroxyacetone phosphate (or glycerone phosphate) from glycolysis is used by the cytosolic enzyme glycerol-3-phosphate dehydrogenase [NAD(+)] to synthesize sn-glycerol 3-phosphate. Second, the mitochondrial outer membrane enzyme glycerol-3-phosphate acyltransferase esterifies an acyl-group to the sn-1 position of sn-glycerol 3-phosphate to form 1-acyl-sn-glycerol 3-phosphate (lysophosphatidic acid or LPA). The next three steps are localized to the endoplasmic reticulum membrane. The enzyme 1-acyl-sn-glycerol-3-phosphate acyltransferase converts LPA into phosphatidic acid (1,2-diacyl-sn-glycerol 3-phosphate) by esterifying an acyl-group to the sn-2 position of the glycerol backbone. Next, magnesium-dependent phosphatidate phosphatase catalyzes the conversion of phosphatidic acid into diacylglycerol. Last, the enzyme diacylglycerol O-acyltransferase synthesizes triacylglycerol from diacylglycerol and a fatty acyl-CoA.

Proteins:
Diacylglycerol O-acyltransferase 1 (Dgat1, Q9Z2A7); Glycerol-3-phosphate acyltransferase 1, mitochondrial (Gpam, Q61586); Phosphatidate phosphatase LPIN1 (Lpin1, Q91ZP3); 1-acyl-sn-glycerol-3-phosphate acyltransferase beta (Agpat2, Q8K3K7); Glycerol-3-phosphate dehydrogenase [NAD(+)], cytoplasmic (Gpd1, P13707)

Metabolites:
Coenzyme A; DG(i-20:0/17:0/0:0); Dihydroxyacetone phosphate; Glycerol 3-phosphate; Heptadecanoyl-CoA; Hydrogen Ion; Isoeicosanoyl-CoA; Isononadecanoyl-CoA; LPA(i-20:0/0:0); NAD; NADH; PA(i-20:0/17:0); Phosphate; TG(i-20:0/17:0/i-19:0); Water

Reactions and transport:
1. NADH + Dihydroxyacetone phosphate + Hydrogen Ion => NAD + Glycerol 3-phosphate; catalysed by Glycerol-3-phosphate dehydrogenase [NAD(+)], cytoplasmic (Gpd1)
2. Isoeicosanoyl-CoA + Glycerol 3-phosphate => Coenzyme A + LPA(i-20:0/0:0); catalysed by Glycerol-3-phosphate acyltransferase 1, mitochondrial (Gpam)
3. Transport: LPA(i-20:0/0:0) [Mitochondrial Outer Membrane] => LPA(i-20:0/0:0) [Endoplasmic Reticulum Membrane]
4. Heptadecanoyl-CoA + LPA(i-20:0/0:0) => Coenzyme A + PA(i-20:0/17:0); catalysed by 1-acyl-sn-glycerol-3-phosphate acyltransferase beta (Agpat2)
5. Water + PA(i-20:0/17:0) => DG(i-20:0/17:0/0:0) + Phosphate; catalysed by Phosphatidate phosphatase LPIN1 (Lpin1)
6. Isononadecanoyl-CoA + DG(i-20:0/17:0/0:0) => Coenzyme A + TG(i-20:0/17:0/i-19:0); catalysed by Diacylglycerol O-acyltransferase 1 (Dgat1)

Linked pathways:
Glycolysis via Dihydroxyacetone phosphate

References:
PMID 8944226